De Novo Triacylglycerol Biosynthesis TG(22:0/a-15:0/8:0) (SMP0036374, PW037276)

Organism: Homo sapiens
Category: Metabolic

Description:
A triglyceride (TG, triacylglycerol, TAG, or triacylglyceride) is an ester derived from glycerol and three fatty acids. Triglycerides are the main constituents of body fat in humans and other animals, as well as vegetable fat. They are also present in the blood to enable the bidirectional transference of adipose fat and blood glucose from the liver, and are a major component of human skin oils. (Wikipedia) De novo biosynthesis of triglycerides is also known as the phosphatidic acid pathway, and it is mainly associated with the liver and adipose tissue. All membrane-localized enzymes are coloured dark green in the image. First, dihydroxyacetone phosphate (or glycerone phosphate) from glycolysis is used by the cytosolic enzyme glycerol-3-phosphate dehydrogenase [NAD(+)] to synthesize sn-glycerol 3-phosphate. Second, the mitochondrial outer membrane enzyme glycerol-3-phosphate acyltransferase esterifies an acyl-group to the sn-1 position of sn-glycerol 3-phosphate to form 1-acyl-sn-glycerol 3-phosphate (lysophosphatidic acid or LPA). The next three steps are localized to the endoplasmic reticulum membrane. The enzyme 1-acyl-sn-glycerol-3-phosphate acyltransferase converts LPA into phosphatidic acid (1,2-diacyl-sn-glycerol 3-phosphate) by esterifying an acyl-group to the sn-2 position of the glycerol backbone. Next, magnesium-dependent phosphatidate phosphatase catalyzes the conversion of phosphatidic acid into diacylglycerol. Last, the enzyme diacylglycerol O-acyltransferase synthesizes triacylglycerol from diacylglycerol and a fatty acyl-CoA.

Proteins:
Glycerol-3-phosphate acyltransferase 1, mitochondrial (GPAM, Q9HCL2); Glycerol-3-phosphate dehydrogenase [NAD(+)], cytoplasmic (GPD1, P21695); 1-acyl-sn-glycerol-3-phosphate acyltransferase alpha (AGPAT1, Q99943); Diacylglycerol O-acyltransferase 1 (DGAT1, O75907); Phosphatidate phosphatase LPIN1 (LPIN1, Q14693)

Metabolites:
Anteisopentadecanoyl-CoA; Coenzyme A; DG(22:0/a-15:0/0:0); Dihydroxyacetone phosphate; Docosanoyl-CoA; Glycerol 3-phosphate; Hydrogen Ion; LPA(22:0/0:0); NAD; NADH; Octanoyl-CoA; PA(22:0/a-15:0); Phosphate; TG(22:0/a-15:0/8:0); Water

Reactions:
1. NADH + Dihydroxyacetone phosphate + Hydrogen Ion => NAD + Glycerol 3-phosphate; catalysed by Glycerol-3-phosphate dehydrogenase [NAD(+)], cytoplasmic (GPD1)
2. Docosanoyl-CoA + Glycerol 3-phosphate => Coenzyme A + LPA(22:0/0:0); catalysed by Glycerol-3-phosphate acyltransferase 1, mitochondrial (GPAM)
3. Anteisopentadecanoyl-CoA + LPA(22:0/0:0) => Coenzyme A + PA(22:0/a-15:0); catalysed by 1-acyl-sn-glycerol-3-phosphate acyltransferase alpha (AGPAT1)
4. Water + PA(22:0/a-15:0) => DG(22:0/a-15:0/0:0) + Phosphate; catalysed by Phosphatidate phosphatase LPIN1 (LPIN1)
5. DG(22:0/a-15:0/0:0) + Octanoyl-CoA => Coenzyme A + TG(22:0/a-15:0/8:0); catalysed by Diacylglycerol O-acyltransferase 1 (DGAT1)

Linked pathways:
Glycolysis via Dihydroxyacetone phosphate

References:
PMID 18238778, PMID 21873652, PMID 16214399, PMID 8944226, PMID 24549054, PMID 7772607, PMID 14702039, PMID 17974005